78344.0 (lanl/friendlyNets): Thiamine metabolism
Organism: Bifidobacterium pullorum subsp. gallinarum
6 reactions and 5 genes.
The model file names no subsystems; reactions are grouped by the subsystem or pathway that their identifiers have in BiGG, VMH, KEGG or MetaCyc, so a group may be only a fragment of its pathway.

1. ATP:thiamine diphosphotransferase (rxn00440_c0), EC 2.7.6.2
   ATP + Thiamin → TPP + AMP + H+  (cytosol)
   Genes: WP_129237099.1

2. Thiamin hydrolase (rxn01537_c0), EC 3.5.99.2
   H2O + Thiamin → 4-Methyl-5--2-hydroxyethyl-thiazole + H+ + Toxopyrimidine  (cytosol)
   Genes: WP_129237728.1

3. ATP:4-amino-5-hydroxymethyl-2-methylpyrimidine 5-phosphotransferase (rxn02484_c0), EC 2.7.1.49
   Toxopyrimidine + ATP → 4-Amino-5-phosphomethyl-2-methylpyrimidine + ADP + H+  (cytosol)
   Genes: WP_240685308.1

4. ATP:4-amino-2-methyl-5-phosphomethylpyrimidine phosphotransferase (rxn03108_c0), EC 2.7.4.7
   ATP + H+ + 4-Amino-5-phosphomethyl-2-methylpyrimidine → 4-Amino-2-methyl-5-diphosphomethylpyrimidine + ADP  (cytosol)
   Genes: WP_240685308.1

5. ATP:4-methyl-5-(2-hydroxyethyl)-thiazole 2-phosphotransferase (rxn03075_c0), EC 2.7.1.50
   ATP + 4-Methyl-5--2-hydroxyethyl-thiazole → 4-Methyl-5--2-phosphoethyl-thiazole + ADP + H+  (cytosol)
   Genes: WP_129236983.1

6. 1-Deoxy-D-xylulose-5-phosphate pyruvate-lyase (carboxylating) (rxn03909_c0), EC 2.2.1.7
   Pyruvate + H+ + Glyceraldehyde3-phosphate → CO2 + 1-deoxy-D-xylulose5-phosphate  (cytosol)
   Genes: WP_129237824.1

Genes: WP_240685308.1, WP_129237099.1, WP_129237728.1, WP_129237824.1, WP_129236983.1